Glycolysis/gluconeogenesis in Klebsiella pneumoniae UHKPC09
Subsystem of AGORA2 Klebsiella pneumoniae UHKPC09, a genome-scale metabolic model of Klebsiella pneumoniae UHKPC09, version 2.01. It holds 37 reactions and 98 genes.
Reactions are grouped by the subsystem they have in other AGORA2 strains.

1. 6-phospho-beta-glucosidase, EC 3.2.1.86
   H2O + Salicin 6-phosphate → 2-(Hydroxymethyl)phenol + D-Glucose 6-phosphate  (cytoplasm)
   Genes: WP_004148093.1 or WP_002895865.1 or WP_002886908.1 or HK31_RS15465 or WP_002913829.1 or HK31_RS02020 or HK31_RS13630 or WP_002916322.1 or WP_002912837.1 or WP_002914970.1 or WP_002914881.1 or WP_002901977.1 or HK31_RS16350 or HK31_RS11225 or HK31_RS17385 or HK31_RS17850

2. alpha-D-Glucose 6-phosphate ketol-isomerase, EC 5.3.1.9
   D-Glucose 6-phosphate ⇌ beta-D-glucose 6-phosphate  (cytoplasm)
   Genes: WP_002884631.1 or HK31_RS24765

3. beta-D-Glucose 6-phosphate ketol-isomerase, EC 5.3.1.9
   beta-D-glucose 6-phosphate ⇌ D-Fructose 6-phosphate  (cytoplasm)
   Genes: HK31_RS24765 or WP_002884631.1

4. Phosphofructokinase, EC 2.7.1.11
   ATP + D-Fructose 6-phosphate → ADP + D-Fructose 1,6-bisphosphate + H+  (cytoplasm)
   Genes: 1284810.3.3228_23.peg or 1284810.3.3284_22.peg or 1284810.3.3315_22.peg

5. Fructose-Bisphosphate Aldolase, EC 4.1.2.13
   D-Fructose 1,6-bisphosphate ⇌ Dihydroxyacetone phosphate + Glyceraldehyde 3-phosphate  (cytoplasm)
   Genes: 1284810.3.2101_4.peg or 1284810.3.298_5.peg or 1284810.3.4961_5.peg

6. Triose-Phosphate Isomerase, EC 5.3.1.1
   Dihydroxyacetone phosphate ⇌ Glyceraldehyde 3-phosphate  (cytoplasm)
   Genes: 1284810.3.4607_45.peg

7. Glyceraldehyde-3-Phosphate Dehydrogenase, EC 1.2.1.12, 1.2.1.59
   Glyceraldehyde 3-phosphate + NAD+ + phosphate ⇌ 3-Phospho-D-glyceroyl phosphate + H+ + NADH  (cytoplasm)
   Genes: 1284810.3.3682_11.peg or 1284810.3.3683_11.peg

8. Acylphosphatase, EC 3.6.1.7
   3-Phospho-D-glyceroyl phosphate + H2O → 3-Phospho-D-glycerate + H+ + phosphate  (cytoplasm)
   Genes: HK31_RS07870

9. Phosphoglycerate Kinase, EC 2.7.2.3
   3-Phospho-D-glycerate + ATP ⇌ 3-Phospho-D-glyceroyl phosphate + ADP  (cytoplasm)
   Genes: 1284810.3.4962_30.peg

10. D-Glyceraldehyde-3-phosphate:NADP+ oxidoreductase(phosphorylating), EC 1.2.1.13, 1.2.1.59
   Glyceraldehyde 3-phosphate + NADP+ + phosphate ⇌ 3-Phospho-D-glyceroyl phosphate + H+ + NADPH  (cytoplasm)
   Genes: 1284810.3.3031_12.peg

11. Phosphoglycerate Mutase, EC 5.4.2.1, 5.4.2.11, 5.4.2.12
   D-Glycerate 2-phosphate ⇌ 3-Phospho-D-glycerate  (cytoplasm)
   Genes: 1284810.3.2729_33.peg or 1284810.3.2948_33.peg or 1284810.3.4557_34.peg

12. Fructose-Bisphosphatase, EC 3.1.3.11
   D-Fructose 1,6-bisphosphate + H2O → D-Fructose 6-phosphate + phosphate  (cytoplasm)
   Genes: 1284810.3.1229_8.peg or 1284810.3.4603_10.peg

13. Glucose-6-Phosphate Isomerase, EC 5.3.1.9
   D-Glucose 6-phosphate ⇌ D-Fructose 6-phosphate  (cytoplasm)
   Genes: 1284810.3.385_27.peg

14. Phosphoglucomutase, EC 5.4.2.2, 5.4.2.5, 5.4.2.8
   D-Glucose 1-phosphate ⇌ D-Glucose 6-phosphate  (cytoplasm)
   Genes: HK31_RS16820

15. Salicin 6 phosphate glucohydrolase, EC 3.2.1.86
   H2O + Salicin 6-phosphate → 2-(Hydroxymethyl)phenol + beta-D-glucose 6-phosphate  (cytoplasm)
   Genes: HK31_RS03395 or HK31_RS16350 or WP_002901977.1 or HK31_RS17850 or HK31_RS11225 or HK31_RS17385 or WP_002916322.1 or WP_002912837.1 or WP_002914881.1 or WP_002914970.1 or HK31_RS02020 or WP_002913829.1 or HK31_RS13630 or WP_002895865.1 or WP_004148093.1 or WP_002886908.1 or HK31_RS15465 or WP_002895865.1 or WP_004148093.1 or HK31_RS15465 or WP_002886908.1 or HK31_RS02020 or WP_002913829.1 or HK31_RS13630 or WP_002912837.1 or WP_002916322.1 or WP_002914881.1 or WP_002914970.1 or HK31_RS16350 or WP_002901977.1 or HK31_RS17850 or HK31_RS17385 or HK31_RS11225

16. Arbutin 6-phosphate glucohydrolase, EC 3.2.1.86
   Arbutin 6-phosphate + H2O → D-Glucose 6-phosphate + Hydroquinone  (cytoplasm)
   Genes: WP_002912837.1 or WP_002916322.1 or WP_002914970.1 or WP_002914881.1 or WP_002901977.1 or HK31_RS16350 or HK31_RS17385 or HK31_RS11225 or HK31_RS17850 or WP_004148093.1 or WP_002895865.1 or HK31_RS15465 or WP_002886908.1 or WP_002913829.1 or HK31_RS02020 or HK31_RS13630

17. Arbutin 6-phosphate glucohydrolase, EC 3.2.1.86
   Arbutin 6-phosphate + H2O → beta-D-glucose 6-phosphate + Hydroquinone  (cytoplasm)
   Genes: HK31_RS03395 or WP_002914970.1 or WP_002914881.1 or WP_002912837.1 or WP_002916322.1 or HK31_RS11225 or HK31_RS17385 or HK31_RS17850 or WP_002901977.1 or HK31_RS16350 or HK31_RS15465 or WP_002886908.1 or WP_004148093.1 or WP_002895865.1 or HK31_RS13630 or WP_002913829.1 or HK31_RS02020 or HK31_RS15465 or WP_002886908.1 or WP_002895865.1 or WP_004148093.1 or HK31_RS13630 or HK31_RS02020 or WP_002913829.1 or WP_002914881.1 or WP_002914970.1 or WP_002912837.1 or WP_002916322.1 or HK31_RS17850 or HK31_RS17385 or HK31_RS11225 or HK31_RS16350 or WP_002901977.1

18. alcohol dehydrogenase (ethanol), EC 1.1.1.1, 1.1.1.71
   Ethanol + NAD+ ⇌ Acetaldehyde + H+ + NADH  (cytoplasm)
   Genes: WP_002901714.1 or WP_002886990.1 or HK31_RS06610 or WP_004151585.1 or WP_002901258.1 or HK31_RS26560 or HK31_RS10660 or HK31_RS09075 or HK31_RS03600 or HK31_RS15680 or WP_004151427.1 or WP_004151164.1 or WP_002904422.1 or HK31_RS0127425 or HK31_RS15680 or WP_004151427.1 or WP_004151164.1 or WP_002904422.1 or HK31_RS0127425 or WP_002886990.1 or WP_002901714.1 or HK31_RS06610 or WP_004151585.1 or WP_002901258.1 or HK31_RS26560 or HK31_RS09075 or HK31_RS10660 or HK31_RS03600

19. Aldehyde Dehydrogenase (Acetaldehyde, NAD), EC 1.2.1.3, 1.2.1.5
   Acetaldehyde + H2O + NAD+ → Acetate + 2 H+ + NADH  (cytoplasm)
   Genes: WP_004151035.1 or HK31_RS01875 or WP_004151779.1 or WP_004151810.1 or WP_004151568.1 or WP_004150814.1 or WP_004152003.1 or WP_002915818.1 or WP_002901243.1 or HK31_RS20180 or HK31_RS19900

20. Acetyl Coenzyme A Synthetase, EC 6.2.1.1
   Acetate + ATP + CoA → Acetyl-CoA + AMP + Diphosphate  (cytoplasm)
   Genes: HK31_RS09705 or WP_002885145.1

21. pyruvate dehydrogenase (dihydrolipoamide) reversible, EC 2.3.1.12
   S-Acetyldihydrolipoamide + CoA ⇌ Acetyl-CoA + dihydrolipoamide  (cytoplasm)
   Genes: HK31_RS22700 or HK31_RS19245

22. pyruvate dehydrogenase (dihydrolipoamide dehydrogenase), EC 1.8.1.4
   dihydrolipoamide + NAD+ → H+ + lipoamide + NADH  (cytoplasm)
   Genes: HK31_RS19240 or WP_004151782.1

23. Thiamin diphosphate carboxylase
   Acetaldehyde + Thiamine diphosphate ⇌ Hydroxy ethyl Thiamin diphosphate  (cytoplasm)
   Genes: HK31_RS04635 or HK31_RS04635

24. aldehyde dehydrogenase D glyceraldehyde NAD
   D-Glyceraldehyde + H2O + NAD+ → D-glycerate + 2 H+ + NADH  (cytoplasm)
   Genes: WP_004151035.1 or WP_004151810.1 or WP_004151779.1 or HK31_RS01875 or WP_004151568.1 or WP_004152003.1 or WP_004150814.1 or WP_002915818.1 or WP_002901243.1 or HK31_RS20180 or HK31_RS19900

25. 6-phospho-beta-glucosidase, EC 3.2.1.86
   6-Phospho-beta-D-glucosyl-(1,4)-D-glucose + H2O → D-Glucose 6-phosphate + D-glucose  (cytoplasm)
   Genes: WP_002914881.1 or WP_002914970.1 or WP_002912837.1 or WP_002916322.1 or HK31_RS17850 or HK31_RS11225 or HK31_RS17385 or HK31_RS16350 or WP_002901977.1 or HK31_RS15465 or WP_002886908.1 or WP_004148093.1 or WP_002895865.1 or HK31_RS13630 or HK31_RS02020 or WP_002913829.1 or WP_002914881.1 or WP_002914970.1 or WP_002912837.1 or WP_002916322.1 or HK31_RS17850 or HK31_RS11225 or HK31_RS17385 or HK31_RS16350 or WP_002901977.1 or HK31_RS15465 or WP_002886908.1 or WP_002895865.1 or WP_004148093.1 or HK31_RS13630 or HK31_RS02020 or WP_002913829.1

26. aldose 1-epimerase (glucose), reversible, EC 5.1.3.3
   beta D-glucose ⇌ D-glucose  (cytoplasm)
   Genes: HK31_RS13080 or WP_002914015.1 or HK31_RS13095

27. Hexokinase (D-Glucose:ATP), EC 2.7.1.1, 2.7.1.2
   ATP + D-glucose → ADP + D-Glucose 6-phosphate + H+  (cytoplasm)
   Genes: HK31_RS10185 or HK31_RS04625 or WP_002913377.1

28. Enolase, EC 4.2.1.11
   D-Glycerate 2-phosphate ⇌ H2O + Phosphoenolpyruvate  (cytoplasm)
   Genes: 1284810.3.4737_3.peg

29. Pyruvate Kinase, EC 2.7.1.40
   ADP + H+ + Phosphoenolpyruvate → ATP + Pyruvate  (cytoplasm)
   Genes: 1284810.3.3994_36.peg or 1284810.3.4337_36.peg

30. L-Lactate Dehydrogenase, EC 1.1.1.27
   L-lactate + NAD+ ⇌ H+ + NADH + Pyruvate  (cytoplasm)
   Genes: HK31_RS26580 or HK31_RS06875 or HK31_RS03985 or WP_002904491.1 or HK31_RS06875 or HK31_RS03985 or WP_002904491.1 or HK31_RS26580

31. phosphoenolpyruvate synthase, EC 2.7.9.2
   ATP + H2O + Pyruvate → AMP + 2 H+ + Phosphoenolpyruvate + phosphate  (cytoplasm)
   Genes: WP_002909055.1 or HK31_RS06960

32. fructose-1-phosphate kinase, EC 2.7.1.56
   ATP + D-Fructose 1-phosphate → ADP + D-Fructose 1,6-bisphosphate + H+  (cytoplasm)
   Genes: (unknown gene and (WP_002912941.1 or WP_002917970.1 or HK31_RS16460)) or HK31_RS13085 or WP_002895144.1

33. Glucose-1-phosphatase, irreversible
   D-Glucose 1-phosphate + H2O → D-glucose + phosphate  (cytoplasm)
   Genes: HK31_RS18965

34. glucose-1-phosphate adenylyltransferase, EC 2.7.7.27
   ATP + D-Glucose 1-phosphate + H+ → ADP alpha-D-glucoside(2-) + Diphosphate  (cytoplasm)
   Genes: (HK31_RS23220 or WP_002920566.1) and unknown gene

35. ATPD-glucose 6-phosphotransferase, EC 2.7.1.1
   ATP + beta D-glucose → ADP + beta-D-glucose 6-phosphate + H+  (cytoplasm)
   Genes: WP_002913377.1 or HK31_RS04625 or HK31_RS10185

36. 3-Phospho-D-erythronate hydro-lyase
   3-Phospho-D-erythronate ⇌ H2O + Phosphoenol-4-deoxy-3-tetrulosonate  (cytoplasm)
   Genes: WP_004151109.1 or HK31_RS04215

37. Phosphofructokinase, EC 2.7.1.11
   ATP + D-Tagatose 6-phosphate → ADP + H+ + D-Tagatose 1,6-biphosphate  (cytoplasm)
   Genes: ((WP_002912941.1 or WP_002917970.1 or HK31_RS16460) and unknown gene) or HK31_RS10310 or HK31_RS10155 or WP_002910406.1 or HK31_RS13085 or WP_002895144.1